One subsystem of SRR9219941.asm1 (Gibbons-Lab/2021_microbiome_course_data), a genome-scale metabolic model of an organism or community that the file does not name: 6 reactions and 6 genes.
The model file names no subsystems; reactions are grouped by the subsystem or pathway that their identifiers have in BiGG, VMH, KEGG or MetaCyc, so a group may be only a fragment of its pathway.

- Deamino-NAD+ + H2O -> AMP + 2 H+ + Nicotinate D-ribonucleotide in the cytosol. Deamino-NAD+ nucleotidohydrolase (EC 3.6.1.22, 3.6.1.9), encoded by k141_217_18.
- H2O + Nicotinate D-ribonucleotide -> Nicotinate D-ribonucleoside + Phosphate in the cytosol. 5'-nucleotidase (EC 3.1.3.-, 3.1.3.5), encoded by k141_165_16 or k141_89_18.
- ATP + Deamino-NAD+ + L-Glutamine + H2O -> AMP + L-Glutamate + H+ + NAD+ + Diphosphate in the cytosol. Nicotinate-mononucleotide adenylyltransferase (EC 6.3.5.1), encoded by k141_202_57.
- H2O + NMN -> Phosphate + N Ribosylnicotinamide in the cytosol. Nicotinamide ribonucleotide phosphohydrolase (EC 3.1.3.-, 3.1.3.5), encoded by k141_165_16 or k141_89_18.
- Phosphate + N Ribosylnicotinamide <-> H+ + Nicotinamide + Alpha-D-Ribose 1-phosphate in the cytosol. Purine nucleoside phosphorylase (EC 2.4.2.1), encoded by k141_172_49 or k141_65_7.
- H+ + Nicotinate + Alpha-D-Ribose 1-phosphate -> Nicotinate D-ribonucleoside + Phosphate in the cytosol. Nucleotide phosphatase (EC 2.4.2.1), encoded by k141_65_7.

Genes: k141_217_18, k141_202_57, k141_165_16, k141_89_18, k141_65_7, k141_172_49

Subsystem: NAD Metabolism